One subsystem of Carnobacterium_maltaromaticum_A40_bc84_testmultiplegenomes (TheMEMOLab/SalmonMicrobialGenomeAtlas_SMGA), a genome-scale metabolic model of Carnobacterium maltaromaticum: 7 reactions and 2 genes.

reaction | equation | compartment | EC | gene rule | PMID
Cobinamide adenyltransferase | ATP + Cobinamide + H+ ⇌ Adenosyl cobinamide + triphosphate(5-) | cytosol | 2.5.1.17 | (Carnobacterium_maltaromaticum_A40_bc84__testmultiplegenomes.RAST.CDS.513 or Carnobacterium_maltaromaticum_A40_bc84__testmultiplegenomes.RAST.CDS.533) or (Carnobacterium_maltaromaticum_A40_bc84__testmultiplegenomes.RAST.CDS.513 or Carnobacterium_maltaromaticum_A40_bc84__testmultiplegenomes.RAST.CDS.533) | -
Adenosyl cobinamide kinase | Adenosyl cobinamide + ATP → Adenosyl cobinamide phosphate + ADP + H+ | cytosol | 2.7.1.156 | - | -
Adenosyl cobinamide phosphate guanyltransferase | Adenosyl cobinamide phosphate + GTP + H+ → Adenosine-GDP-cobinamide + Diphosphate | cytosol | 2.7.7.62 | - | -
Adenosylcobalamin 5-phosphate synthase | Adenosine-GDP-cobinamide + N1-(alpha-D-ribosyl)-5,6-dimethylbenzimidazole → Adenosylcobalamin + GMP + H+ | cytosol | 2.7.8.26 | - | -
cob(I)alamin adenosyltransferase | ATP + Cob(I)alamin + H+ ⇌ Adenosylcobalamin + triphosphate(5-) | cytosol | 2.5.1.17 | Carnobacterium_maltaromaticum_A40_bc84__testmultiplegenomes.RAST.CDS.533 or Carnobacterium_maltaromaticum_A40_bc84__testmultiplegenomes.RAST.CDS.513 | -
cob(I)yrinic acid a,c-diamide adenosyltransferase | ATP + Cob(I)yrinate a,c diamide + H+ → Adenosyl cobyrinate diamide + triphosphate(5-) | cytosol | 2.5.1.17 | Carnobacterium_maltaromaticum_A40_bc84__testmultiplegenomes.RAST.CDS.513 or Carnobacterium_maltaromaticum_A40_bc84__testmultiplegenomes.RAST.CDS.533 | -
alpha-ribazole 5-phosphate phosphatase | N1-(5-Phospho-alpha-D-ribosyl)-5,6-dimethylbenzimidazole + H2O → phosphate + N1-(alpha-D-ribosyl)-5,6-dimethylbenzimidazole | cytosol | 3.1.3.73 | - | -

Subsystem: Vitamin B12 metabolism